One subsystem of AGORA2 Eubacterium sp SB2, a genome-scale metabolic model of Eubacterium sp SB2, version 2.01: 4 reactions and 7 genes.

reaction | equation | compartment | EC | gene rule | PMID
a-galactosidase (melibiose) | Water + Melibiose -> D-Galactose + D-glucose | cytosol | 3.2.1.22 | BN1938_RS11645 or BN1938_RS03550 or BN1938_RS11360 or BN1938_RS01835 | -
a-galactosidase (stachyose) | Water + Stachyose <-> D-Galactose + Raffinose | cytosol | 3.2.1.22 | BN1938_RS01835 or BN1938_RS11645 or BN1938_RS03550 or BN1938_RS11360 | -
Raffinose galactohydrolase | Water + Raffinose -> D-Galactose + Sucrose | cytosol | 3.2.1.22 | BN1938_RS11645 or BN1938_RS03550 or BN1938_RS11360 or BN1938_RS01835 | -
sucrose hydrolyzing enzyme | Water + Sucrose -> D-Fructose + D-glucose | cytosol | 3.2.1.26 | BN1938_RS07850 or BN1938_RS17070 or BN1938_RS17940 | -

Subsystem: Plant polysaccharide degradation